A KEGG organism pathway
Organism: Archaeoglobus profundus (Prokaryotes > Archaea > Methanobacteriota > Archaeoglobus)
Projected from a reference pathway through KEGG orthologs, so not all of it need apply to this organism.

## Reaction sequence 1
1) D-Fructose 6-phosphate <=> D-arabino-Hex-3-ulose 6-phosphate. D-arabino-Hex-3-ulose 6-phosphate <=> D-Fructose 6-phosphate (R05339, EC 5.3.1.27). Catalysed by 6-phospho-3-hexuloisomerase: Arcpr_0694, Arcpr_0698; 3-hexulose-6-phosphate synthase / 6-phospho-3-hexuloisomerase: Arcpr_1797.
2) D-arabino-Hex-3-ulose 6-phosphate <=> D-Ribulose 5-phosphate. D-Ribulose 5-phosphate + Formaldehyde <=> D-arabino-Hex-3-ulose 6-phosphate (R05338, EC 4.1.2.43). Catalysed by bifunctional enzyme Fae/Hps: Arcpr_1052; 3-hexulose-6-phosphate synthase / 6-phospho-3-hexuloisomerase: Arcpr_1797.
3) D-Ribulose 5-phosphate <=> D-Ribose 5-phosphate. D-Ribose 5-phosphate <=> D-Ribulose 5-phosphate (R01056, EC 5.3.1.6). Catalysed by ribose 5-phosphate isomerase A: Arcpr_0873.

## Reaction sequence 2 (genes listed for only part of it)
1) alpha-D-Glucose => alpha-D-Glucose 6-phosphate. Reaction R01786 or R02189 or R09085. No gene is listed for this step.
2) alpha-D-Glucose 6-phosphate <=> D-Fructose 6-phosphate (R13199, EC 5.3.1.9). Catalysed by glucose-6-phosphate isomerase, archaeal: Arcpr_1235.
3) D-Fructose 6-phosphate => D-Fructose 1,6-bisphosphate. Reaction R00756 or R05805. No gene is listed for this step.
4) D-Fructose 1,6-bisphosphate <=> Glycerone phosphate + D-Glyceraldehyde 3-phosphate (R01068, EC 4.1.2.13). Catalysed by fructose 1,6-bisphosphate aldolase/phosphatase: Arcpr_1256; fructose-bisphosphate aldolase, class I: Arcpr_0973; fructose-bisphosphate aldolase / 2-amino-3,7-dideoxy-D-threo-hept-6-ulosonate synthase: Arcpr_0817.
5) Glycerone phosphate <=> D-Glyceraldehyde 3-phosphate. D-Glyceraldehyde 3-phosphate <=> Glycerone phosphate (R01015, EC 5.3.1.1). Catalysed by triosephosphate isomerase (TIM): Arcpr_0267.
6) D-Glyceraldehyde 3-phosphate <=> 3-Phospho-D-glyceroyl phosphate. D-Glyceraldehyde 3-phosphate + Orthophosphate + NAD+ <=> 3-Phospho-D-glyceroyl phosphate + NADH + H+ (R01061, EC 1.2.1.59). Catalysed by glyceraldehyde-3-phosphate dehydrogenase (NAD(P)+) (phosphorylating): Arcpr_0732. Alternatively: D-Glyceraldehyde 3-phosphate + Orthophosphate + NADP+ <=> 3-Phospho-D-glyceroyl phosphate + NADPH + H+ (R01063, EC 1.2.1.59). Catalysed by glyceraldehyde-3-phosphate dehydrogenase (NAD(P)+) (phosphorylating): Arcpr_0732.
7) 3-Phospho-D-glyceroyl phosphate <=> 3-Phospho-D-glycerate. ATP + 3-Phospho-D-glycerate <=> ADP + 3-Phospho-D-glyceroyl phosphate (R01512, EC 2.7.2.3). Catalysed by phosphoglycerate kinase: Arcpr_0350.
8) 3-Phospho-D-glycerate <=> 2-Phospho-D-glycerate. 2-Phospho-D-glycerate <=> 3-Phospho-D-glycerate (R01518, EC 5.4.2.12). Catalysed by 2,3-bisphosphoglycerate-independent phosphoglycerate mutase: Arcpr_1280, Arcpr_1661.
9) 2-Phospho-D-glycerate <=> Phosphoenolpyruvate. 2-Phospho-D-glycerate <=> Phosphoenolpyruvate + H2O (R00658, EC 4.2.1.11). Catalysed by enolase 1/2/3: Arcpr_0194.
10) Phosphoenolpyruvate => Pyruvate. Reaction R00200. No gene is listed for this step.

## Reaction sequence 3 (genes listed for only part of it)
1) CO2 <=> Formylmethanofuran. Reaction R03015. No gene is listed for this step.
2) Formylmethanofuran => 5-Formyl-5,6,7,8-tetrahydromethanopterin. Formylmethanofuran + 5,6,7,8-Tetrahydromethanopterin <=> Methanofuran + 5-Formyl-5,6,7,8-tetrahydromethanopterin (R03390, EC 2.3.1.101). Catalysed by formylmethanofuran--tetrahydromethanopterin N-formyltransferase: Arcpr_0160.
3) 5-Formyl-5,6,7,8-tetrahydromethanopterin <=> 5,10-Methenyltetrahydromethanopterin. 5,10-Methenyltetrahydromethanopterin + H2O <=> 5-Formyl-5,6,7,8-tetrahydromethanopterin + H+ (R03464, EC 3.5.4.27). Catalysed by methenyltetrahydromethanopterin cyclohydrolase: Arcpr_0990.
4) 5,10-Methenyltetrahydromethanopterin => 5,10-Methylenetetrahydromethanopterin. 5,10-Methylenetetrahydromethanopterin + Coenzyme F420 + H+ <=> 5,10-Methenyltetrahydromethanopterin + Reduced coenzyme F420 (R04456, EC 1.5.98.1). Catalysed by methylenetetrahydromethanopterin dehydrogenase: Arcpr_1586.
5) 5,10-Methylenetetrahydromethanopterin => 5-Methyl-5,6,7,8-tetrahydromethanopterin. 5,10-Methylenetetrahydromethanopterin + Reduced coenzyme F420 <=> 5-Methyl-5,6,7,8-tetrahydromethanopterin + Coenzyme F420 (R04464, EC 1.5.98.2). Catalysed by 5,10-methylenetetrahydromethanopterin reductase: Arcpr_1585.
6) 5-Methyl-5,6,7,8-tetrahydromethanopterin + Coenzyme M => 2-(Methylthio)ethanesulfonate. Reaction R04347. No gene is listed for this step.
7) 2-(Methylthio)ethanesulfonate + Coenzyme B => Methane + Coenzyme M 7-mercaptoheptanoylthreonine-phosphate heterodisulfide. Reaction R04541. No gene is listed for this step.
8) Coenzyme M 7-mercaptoheptanoylthreonine-phosphate heterodisulfide => Coenzyme B + Coenzyme M. Coenzyme B + Coenzyme M + 2 Oxidized ferredoxin <=> Coenzyme M 7-mercaptoheptanoylthreonine-phosphate heterodisulfide + 2 Reduced ferredoxin + 2 H+ (R11931, EC 1.8.7.3). Catalysed by heterodisulfide reductase subunit A2: Arcpr_0774, Arcpr_1061, Arcpr_1555; heterodisulfide reductase subunit B2: Arcpr_1553; heterodisulfide reductase subunit C2: Arcpr_1554. Alternatively: Coenzyme B + Coenzyme M + 2 Coenzyme F420 + 2 Reduced ferredoxin + 2 H+ <=> Coenzyme M 7-mercaptoheptanoylthreonine-phosphate heterodisulfide + 2 Reduced coenzyme F420 + 2 Oxidized ferredoxin (R11928, EC 1.8.98.4). Catalysed by heterodisulfide reductase subunit A2: Arcpr_0774, Arcpr_1061, Arcpr_1555; heterodisulfide reductase subunit B2: Arcpr_1553; heterodisulfide reductase subunit C2: Arcpr_1554. Alternatively: Coenzyme B + Coenzyme M + 2 Reduced ferredoxin + 2 H+ <=> Coenzyme M 7-mercaptoheptanoylthreonine-phosphate heterodisulfide + 2 Oxidized ferredoxin + 2 Hydrogen (R11943, EC 1.8.98.5). Catalysed by heterodisulfide reductase subunit A2: Arcpr_0774, Arcpr_1061, Arcpr_1555; heterodisulfide reductase subunit B2: Arcpr_1553; heterodisulfide reductase subunit C2: Arcpr_1554; F420-non-reducing hydrogenase large subunit: Arcpr_1550; F420-non-reducing hydrogenase iron-sulfur subunit: Arcpr_1552; F420-non-reducing hydrogenase small subunit: Arcpr_1551. Alternatively: Coenzyme B + Coenzyme M + 2 Reduced ferredoxin + 2 CO2 + 2 H+ <=> Coenzyme M 7-mercaptoheptanoylthreonine-phosphate heterodisulfide + 2 Oxidized ferredoxin + 2 Formate (R11944, EC 1.8.98.6). Catalysed by heterodisulfide reductase subunit A2: Arcpr_0774, Arcpr_1061, Arcpr_1555; heterodisulfide reductase subunit B2: Arcpr_1553; heterodisulfide reductase subunit C2: Arcpr_1554; F420-non-reducing hydrogenase iron-sulfur subunit: Arcpr_1552.

## Reaction sequence 4 (genes listed for only part of it)
1) Acetyl-CoA <=> Pyruvate. 2 Reduced ferredoxin + Acetyl-CoA + CO2 + 2 H+ <=> 2 Oxidized ferredoxin + Pyruvate + CoA (R01196, EC 1.2.7.1). Catalysed by pyruvate ferredoxin oxidoreductase alpha subunit: Arcpr_0763, Arcpr_1059; pyruvate ferredoxin oxidoreductase beta subunit: Arcpr_0764, Arcpr_1060; pyruvate ferredoxin oxidoreductase delta subunit: Arcpr_0762, Arcpr_1058; pyruvate ferredoxin oxidoreductase gamma subunit: Arcpr_0761, Arcpr_1057.
2) Pyruvate => Oxaloacetate. ATP + Pyruvate + HCO3- <=> ADP + Orthophosphate + Oxaloacetate (R00344, EC 6.4.1.1). Catalysed by pyruvate carboxylase subunit A: Arcpr_0037; pyruvate carboxylase subunit B: Arcpr_0005.
3) Oxaloacetate <=> (S)-Malate. (S)-Malate + NAD+ <=> Oxaloacetate + NADH + H+ (R00342, EC 1.1.1.37). Catalysed by malate dehydrogenase: Arcpr_0622.
4) (S)-Malate <=> Fumarate. (S)-Malate <=> Fumarate + H2O (R01082, EC 4.2.1.2). Catalysed by fumarate hydratase subunit alpha: Arcpr_0531; fumarate hydratase subunit beta: Arcpr_0532.
5) Fumarate <=> Succinate. Reaction R10660. No gene is listed for this step.
6) Succinate <=> Succinyl-CoA. Reaction R00405. No gene is listed for this step.
7) Succinyl-CoA <=> 2-Oxoglutarate. Reaction R01197. No gene is listed for this step.

## Reaction sequence 5 (genes listed for only part of it)
1) 3-Phospho-D-glycerate => 3-Phosphonooxypyruvate. 3-Phospho-D-glycerate + NAD+ <=> 3-Phosphonooxypyruvate + NADH + H+ (R01513, EC 1.1.1.95). Catalysed by D-3-phosphoglycerate dehydrogenase / 2-oxoglutarate reductase: Arcpr_0691.
2) 3-Phosphonooxypyruvate => O-Phospho-L-serine. Reaction R04173. No gene is listed for this step.
3) O-Phospho-L-serine => L-Serine. O-Phospho-L-serine + H2O <=> L-Serine + Orthophosphate (R00582, EC 3.1.3.3). Catalysed by phosphoserine phosphatase: Arcpr_1465.

## Reaction sequence 6 (genes listed for only part of it)
1) Oxaloacetate + Acetyl-CoA <=> Citrate. Citrate + CoA <=> Acetyl-CoA + H2O + Oxaloacetate (R00351, EC 2.3.3.1, 2.3.3.5). Catalysed by citrate synthase: Arcpr_1122.
2) Citrate => Isocitrate. Reaction R01325 then R01900 or R01324. No gene is listed for this step.
3) Isocitrate => 2-Oxoglutarate. Isocitrate + NADP+ <=> Oxalosuccinate + NADPH + H+ (R01899, EC 1.1.1.42). Catalysed by isocitrate dehydrogenase: Arcpr_0248. Then: Oxalosuccinate <=> 2-Oxoglutarate + CO2 (R00268, EC 1.1.1.42). Catalysed by isocitrate dehydrogenase: Arcpr_0248. Alternatively: Isocitrate + NADP+ <=> 2-Oxoglutarate + CO2 + NADPH + H+ (R00267, EC 1.1.1.42). Catalysed by isocitrate dehydrogenase: Arcpr_0248.

## Further reactions
- Succinate <=> Fumarate. Quinone + Succinate <=> Hydroquinone + Fumarate (R02164, EC 1.3.5.1). Catalysed by succinate dehydrogenase flavoprotein subunit: Arcpr_1843; succinate dehydrogenase iron-sulfur subunit: Arcpr_1842; succinate dehydrogenase cytochrome b subunit: Arcpr_1841; succinate dehydrogenase membrane anchor subunit: Arcpr_1840.
- 4-Hydroxybutanoic acid => 4-Hydroxybutyryl-CoA. 4-Hydroxybutanoic acid + ATP + CoA <=> 4-Hydroxybutyryl-CoA + AMP + Diphosphate (R09279, EC 6.2.1.40). Catalysed by 4-hydroxybutyrate---CoA ligase (AMP-forming): Arcpr_1040.
- Acetoacetyl-CoA <=> Acetyl-CoA. 2 Acetyl-CoA <=> CoA + Acetoacetyl-CoA (R00238, EC 2.3.1.9). Catalysed by acetyl-CoA C-acetyltransferase: Arcpr_0145, Arcpr_1086.
- Pyruvate => Phosphoenolpyruvate. ATP + Pyruvate + H2O <=> AMP + Phosphoenolpyruvate + Orthophosphate (R00199, EC 2.7.9.2). Catalysed by pyruvate, water dikinase: Arcpr_1456.
- CO2 + D-Ribulose 1,5-bisphosphate => 3-Phospho-D-glycerate. D-Ribulose 1,5-bisphosphate + CO2 + H2O <=> 2 3-Phospho-D-glycerate (R00024, EC 4.1.1.39). Catalysed by ribulose-bisphosphate carboxylase large chain: Arcpr_1634.
- D-Fructose 1,6-bisphosphate => D-Fructose 6-phosphate. D-Fructose 1,6-bisphosphate + H2O <=> D-Fructose 6-phosphate + Orthophosphate (R00762, EC 3.1.3.11). Catalysed by fructose 1,6-bisphosphate aldolase/phosphatase: Arcpr_1256.
- D-Erythrose 4-phosphate + Glycerone phosphate => Sedoheptulose 1,7-bisphosphate. Sedoheptulose 1,7-bisphosphate <=> Glycerone phosphate + D-Erythrose 4-phosphate (R01829, EC 4.1.2.13). Catalysed by fructose-bisphosphate aldolase, class I: Arcpr_0973.
- D-Ribulose 1,5-bisphosphate => 2-Phosphoglycolate + 3-Phospho-D-glycerate. D-Ribulose 1,5-bisphosphate + Oxygen <=> 3-Phospho-D-glycerate + 2-Phosphoglycolate (R03140, EC 4.1.1.39). Catalysed by ribulose-bisphosphate carboxylase large chain: Arcpr_1634.
- Glycine => L-Serine. 5,10-Methylenetetrahydrofolate + Glycine + H2O <=> Tetrahydrofolate + L-Serine (R00945, EC 2.1.2.1). Catalysed by glycine hydroxymethyltransferase: Arcpr_0687, Arcpr_1587.
- D-Glycerate => 2-Phospho-D-glycerate. D-Glycerate + ATP <=> 2-Phospho-D-glycerate + ADP (R08572, EC 2.7.1.165). Catalysed by glycerate 2-kinase: Arcpr_0243.
- (S)-Malate <=> Pyruvate. (S)-Malate + NAD+ <=> Pyruvate + CO2 + NADH + H+ (R00214, EC 1.1.1.38). Catalysed by malate dehydrogenase (oxaloacetate-decarboxylating): Arcpr_1849.
- Acetate => Acetyl-CoA. ATP + Acetate + CoA <=> AMP + Diphosphate + Acetyl-CoA (R00235, EC 6.2.1.1). Catalysed by acetyl-CoA synthetase: Arcpr_0252, Arcpr_0704.
- D-Ribose 5-phosphate <=> 5-Phospho-alpha-D-ribose 1-diphosphate. ATP + D-Ribose 5-phosphate <=> AMP + 5-Phospho-alpha-D-ribose 1-diphosphate (R01049, EC 2.7.6.1). Catalysed by ribose-phosphate pyrophosphokinase: Arcpr_0755.
- D-Glyceraldehyde => D-Glycerate. D-Glyceraldehyde + H2O + Oxidized ferredoxin <=> D-Glycerate + H+ + Reduced ferredoxin (R08571, EC 1.2.7.5). Catalysed by aldehyde:ferredoxin oxidoreductase: Arcpr_0080, Arcpr_1332.
- alpha-D-Glucose 6-phosphate <=> beta-D-Fructose 6-phosphate (R02740, EC 5.3.1.9). Catalysed by glucose-6-phosphate isomerase, archaeal: Arcpr_1235.
- Formate => CO2. Formate + NAD+ <=> H+ + CO2 + NADH (R00519, EC 1.17.1.9). Catalysed by formate dehydrogenase major subunit: Arcpr_0674; formate dehydrogenase iron-sulfur subunit: Arcpr_0675; formate dehydrogenase subunit gamma: Arcpr_0677.
- Formaldehyde => 5,10-Methylenetetrahydromethanopterin. 5,6,7,8-Tetrahydromethanopterin + Formaldehyde <=> 5,10-Methylenetetrahydromethanopterin + H2O (R08058, EC 4.2.1.147). Catalysed by bifunctional enzyme Fae/Hps: Arcpr_1052.

Name of this pathway: Carbon metabolism - Archaeoglobus profundus
KEGG pathway apo01200
Class: Pathway map

## Modules complete in this genome
- PRPP biosynthesis, ribose-5P => PRPP (M00005)
- Pentose phosphate pathway, archaea, fructose-6P => ribose-5P (M00580)
- Pyruvate oxidation, pyruvate => acetyl-CoA (M00307)
